Xenobiotics metabolism in Escherichia coli O104 H4 str 11 02093
Subsystem of AGORA2 Escherichia coli O104 H4 str 11 02093, a genome-scale metabolic model of Escherichia coli O104 H4 str 11 02093, version 2.01. It holds 34 reactions and 43 genes.

reaction | equation | compartment | EC | gene rule | PMID
2-Aryl-2-methylmalonate carboxy-lyase | 2-Aryl-2-methylmalonate + H+ <-> 2-Arylpropionate + CO2 | cytosol | - | WP_001283505.1 or BAE58_RS24240 | -
alcophosphamide:NAD+ oxidoreductase | Aldophosphamide + H+ + NADH <-> Alcophosphamide + NAD+ | cytosol | - | BAE58_RS08265 or WP_000737352.1 or WP_000061766.1 or WP_001386983.1 or BAE58_RS04935 or BAE58_RS12890 or BAE58_RS10305 or BAE58_RS28260 or BAE58_RS06660 or BAE58_RS17475 | -
2-carboxybenzaldehyde dehydrogenase | H2O + NAD+ + o-Formylbenzoic acid <-> 2 H+ + NADH + Phthalate | cytosol | - | WP_001289162.1 or BAE58_RS03930 or WP_000799956.1 | -
Cyclohexylamine:oxygen oxidoreductase (deaminating) | Cyclohexylamine + H2O + O2 -> Cyclohexanone + Hydrogen peroxide + Ammonium | cytosol | - | BAE58_RS25250 or WP_001094498.1 | -
(1-Hydroxycyclohexan-1-yl)acetyl-CoA cyclohexanone-lyase | (1-Hydroxycyclohexan-1-yl)acetyl-CoA <-> Acetyl-CoA + Cyclohexanone + H+ | cytosol | - | WP_001013499.1 or BAE58_RS13020 | -
cis-3-Chloro-2-propene-1-ol:NAD+ oxidoreductase | cis-3-Chloro-2-propene-1-ol + NAD+ <-> cis-3-Chloroallyl aldehyde + H+ + NADH | cytosol | - | WP_000061766.1 or BAE58_RS12890 or BAE58_RS04935 or WP_001386983.1 or WP_000737352.1 or BAE58_RS08265 or BAE58_RS17475 or BAE58_RS28260 or BAE58_RS10305 or BAE58_RS06660 | -
Malonyl-CoA:3,4-dichloroaniline N-malonyltransferase | 3,4-Dichloroaniline + Malonyl-CoA <-> N-(3,4-Dichlorophenyl)-malonamate + CoA | cytosol | - | BAE58_RS17400 or WP_000187905.1 | -
Dichloromethane chloride-lyase (chloride-hydrolysing) | Dichloromethane + H2O <-> 2 Hydrochloric Acid + formaldehyde | cytosol | - | BAE58_RS06260 or BAE58_RS02055 or WP_000281680.1 | -
formaldehyde:NAD+ oxidoreductase (mycothiol-formylating) | formaldehyde + Mycothiol + NAD+ <-> H+ + NADH + S-Formylmycothiol | cytosol | - | BAE58_RS03930 or WP_001289162.1 or WP_000799956.1 | -
5,6-dihydro-5-fluorouracil amidohydrolase | 5,6-Dihydro-5-fluorouracil + H2O <-> alpha-Fluoro-beta-ureidopropionic acid + H+ | cytosol | - | BAE58_RS09695 or BAE58_RS19315 or BAE58_RS19290 | -
5-deoxy-5-fluorocytidine aminohydrolase | 5-Deoxy-5-fluorocytidine + H2O + H+ <-> 5-Deoxy-5-fluorouridine + Ammonium | cytosol | - | BAE58_RS13900 | -
N-Formimino-L-aspartate iminohydrolase | H2O + N-Formimino-L-aspartate <-> N-Formyl-L-aspartate + Ammonium | cytosol | - | BAE58_RS13835 | -
ATP:5-fluorodeoxyuridine 5-phosphotransferase | 5-Fluorodeoxyuridine + ATP <-> 5-Fluorodeoxyuridine monophosphate + ADP | cytosol | - | WP_001173673.1 | -
ATP:5-fluorouridine 5-phosphotransferase | 5-Fluorouridine + ATP <-> 5-Fluorouridine monophosphate + ADP | cytosol | - | BAE58_RS26345 or WP_000808376.1 | -
5-fluorouridine monophosphate:diphosphate phospho-alpha-D-ribosyl-transferase | 5-Fluorouracil + H+ + 5-Phospho-alpha-D-ribose 1-diphosphate <-> 5-Fluorouridine monophosphate + Diphosphate | cytosol | - | BAE58_RS23810 or WP_000334218.1 | -
ATP:guanidinoethyyl-methyl-phosphate phosphotransferase | ATP + Guanidinoethyl methyl phosphate <-> ADP + H+ + N-Phosphoguanidinoethyl methyl phosphate | cytosol | - | WP_000529576.1 or BAE58_RS24860 | -
4-Hydroxybenzoylformate carboxy-lyase | 4-Hydroxybenzoylformate + H+ <-> 4-Hydroxybenzaldehyde (iJN746) + CO2 | cytosol | - | BAE58_RS20655 | -
Trichloroethanol:NAD+ Oxidoreductase | Chloral Hydrate + H+ + NADH -> Trichloroethanol + H2O + NAD+ | cytosol | 1.1.1.1 | BAE58_RS08265 or WP_000737352.1 or WP_001386983.1 or BAE58_RS04935 or BAE58_RS12890 or WP_000061766.1 or BAE58_RS06660 or BAE58_RS28260 or BAE58_RS10305 or BAE58_RS17475 | -
4-Hydroxymethylsalicylaldehyde: NAD+ Oxidoreductase | 2-Hydroxy-4-hydroxymethyl-benzaldehyde + H2O + NAD+ <-> 4-Hydroxymethylsalicylate + 2 H+ + NADH | cytosol | - | WP_000799956.1 or BAE58_RS03930 or WP_001289162.1 | -
1-Hydroxy-2-naphthaldehyde: NAD+ Oxidoreductase | 1-Hydroxy-2-naphthaldehyde + H2O + NAD+ <-> 1-Hydroxy-2-naphthoate + 2 H+ + NADH | cytosol | - | WP_000799956.1 or BAE58_RS03930 or WP_001289162.1 | -
2-hydroxy-6-oxocyclohexane-1-carbonyl-CoA hydrolase (decyclizing) | 6-Oxo-2-hydroxycyclohexane-1-carboxyl-CoA + H2O <-> 3-Hydroxypimelyl-CoA + H+ | cytosol | - | BAE58_RS13035 or BAE58_RS23040 | -
4-hydroxy-5-phenyltetrahydro-1,3-oxazin-2-one:NAD+ oxidoreductase | 4-Hydroxy-5-phenyltetrahydro-1,3-oxazin-2-one + NAD+ <-> 5-Phenyl-1,3-oxazinane-2,4-dione + H+ + NADH | cytosol | - | BAE58_RS08265 or WP_000737352.1 or WP_000061766.1 or WP_001386983.1 or BAE58_RS04935 or BAE58_RS12890 or BAE58_RS28260 or BAE58_RS10305 or BAE58_RS06660 or BAE58_RS17475 | -
3-Isopropylbut-3-enoyl-CoA thioesterase | 3-Isopropylbut-3-enoyl-CoA + H2O <-> 3-Isopropylbut-3-enoic acid + CoA + 2 H+ | cytosol | - | BAE58_RS23040 or BAE58_RS13035 | -
2-Ketocyclohexane-1-carboxyl-CoA Hydrolase | 2-Oxocyclohexane-1-carbonyl-CoA + H2O <-> 2 H+ + Pimeloyl-CoA | cytosol | - | BAE58_RS13035 or BAE58_RS23040 | -
ATP:5-methyldeoxycytidine-5-phosphate phosphotransferase | ATP + Deoxy-5-methylcytidylate <-> 5-Methyldeoxycytidine diphosphate + ADP | cytosol | - | WP_000224573.1 | -
3-Methylsalicylaldehyde: NAD+ Oxidoreductase | H2O + 2-Hydroxy-3-methylbenzaldehyde + NAD+ <-> 3-Methylsalicylate + 2 H+ + NADH | cytosol | - | WP_000799956.1 or BAE58_RS03930 or WP_001289162.1 | -
1-Naphthaldehyde: NAD+ Oxidoreductase | 1-Naphthaldehyde + H2O + NAD+ <-> alpha-Naphthoic acid + 2 H+ + NADH | cytosol | - | BAE58_RS03930 or WP_001289162.1 or WP_000799956.1 | -
2-Naphthaldehyde: NAD+ Oxidoreductase | 2-Naphthaldehyde + H2O + NAD+ <-> beta-Naphthoic acid + 2 H+ + NADH | cytosol | - | WP_000799956.1 or BAE58_RS03930 or WP_001289162.1 | -
Penicillin hydrolase | H2O + Penicillin <-> H+ + Penicilloic acid | cytosol | - | BAE58_RS19315 or BAE58_RS09695 or BAE58_RS19290 | -
Penicillin G Hydrolase | H2O + Penicillin G -> Benzylpenicilloic acid + H+ | cytosol | - | BAE58_RS19315 or BAE58_RS09695 or BAE58_RS19290 | -
2-phenyl-1,3-propanediol monocarbamate:NAD+ oxidoreductase | 2-Phenyl-1,3-propanediol monocarbamate + NAD+ <-> 3-Carbamoyl-2-phenylpropionaldehyde + H+ + NADH | cytosol | - | BAE58_RS06660 or BAE58_RS10305 or BAE58_RS28260 or BAE58_RS17475 or BAE58_RS08265 or WP_000737352.1 or WP_001386983.1 or BAE58_RS12890 or BAE58_RS04935 or WP_000061766.1 | -
trans-3-Chloro-2-propene-1-ol:NAD+ oxidoreductase | NAD+ + trans-3-Chloro-2-propene-1-ol <-> H+ + NADH + trans-3-Chloroallyl aldehyde | cytosol | - | BAE58_RS12890 or BAE58_RS04935 or WP_001386983.1 or WP_000061766.1 or WP_000737352.1 or BAE58_RS08265 or BAE58_RS17475 or BAE58_RS06660 or BAE58_RS10305 or BAE58_RS28260 | -
6-thioinosine 5-monophosphate:NAD+ oxidoreductase | 6-Thioinosine 5-monophosphate + H2O + NAD+ <-> 6-Thioxanthine 5-monophosphate + H+ + NADH | cytosol | - | WP_001299507.1 | -
ATP:viomycin O-phosphotransferase | ATP + Viomycin <-> ADP + H+ + O-Phosphoviomycin | cytosol | - | BAE58_RS07575 or WP_000002907.1 | -

Genes: WP_001283505.1, BAE58_RS24240, BAE58_RS08265, WP_000737352.1, WP_000061766.1, WP_001386983.1, BAE58_RS04935, BAE58_RS12890, BAE58_RS10305, BAE58_RS28260, BAE58_RS06660, BAE58_RS17475, WP_001289162.1, BAE58_RS03930, WP_000799956.1, BAE58_RS25250, WP_001094498.1, BAE58_RS17400, WP_000187905.1, BAE58_RS06260, BAE58_RS02055, WP_000281680.1, BAE58_RS09695, BAE58_RS19315, BAE58_RS19290, BAE58_RS13900, BAE58_RS13835, WP_001173673.1, BAE58_RS26345, WP_000808376.1, BAE58_RS23810, WP_000334218.1, WP_000529576.1, BAE58_RS24860, BAE58_RS20655, WP_001013499.1, BAE58_RS13020, BAE58_RS13035, BAE58_RS23040, WP_000224573.1, WP_001299507.1, BAE58_RS07575, WP_000002907.1